Amino sugar and nucleotide sugar metabolism in Synechococcus sp. (strain WH7803)
Subsystem of Path2Models BMID000000140603, a genome-scale metabolic model of Synechococcus sp. (strain WH7803). It holds 30 reactions and 27 genes.
The model assigns no subsystems; reactions are grouped by the KEGG pathway of their KEGG reaction, so a group may be only a fragment of its pathway. Arrows are two-way because the pipeline did not curate directions.

1. GDP-L-fucose:NADP+ 4-oxidoreductase (3,5-epimerizing), EC 1.1.1.271
   H(+) + GDP-4-dehydro-6-deoxy-alpha-D-mannose(2-) + NADPH ⇌ GDP-beta-L-fucose(2-) + NADP(+)  (intracellular)
   Genes: SynWH7803_0113

2. UDP-N-acetylmuramate:NADP+ oxidoreductase, EC 1.1.1.158
   H(+) + UDP-N-acetyl-3-O-(1-carboxylatovinyl)-alpha-D-glucosamine + NADPH ⇌ NADP(+) + UDP-N-acetyl-alpha-D-muramate  (intracellular)
   Genes: SynWH7803_0027

3. UDP-N-acetylmuramate:NADP+ oxidoreductase, EC 1.1.1.158
   H(+) + NADH(2-) + UDP-N-acetyl-3-O-(1-carboxylatovinyl)-alpha-D-glucosamine ⇌ UDP-N-acetyl-alpha-D-muramate + NAD(+)  (intracellular)
   Genes: SynWH7803_0027

4. UDP-glucose:NAD+ 6-oxidoreductase, EC 1.1.1.22
   H2O + UDP-D-glucose(2-) + 2 NAD(+) ⇌ 3 H(+) + 2 NADH(2-) + UDP-alpha-D-glucuronate(3-)  (intracellular)
   Genes: SynWH7803_0244

5. UDP-glucuronate 4-epimerase, EC 5.1.3.6
   UDP-alpha-D-galacturonate ⇌ UDP-alpha-D-glucuronate(3-)  (intracellular)
   Genes: SynWH7803_0245

6. GDP-mannose 4,6-hydro-lyase (GDP-4-dehydro-6-deoxy-D-mannose-forming), EC 4.2.1.47
   H2O + GDP-4-dehydro-6-deoxy-alpha-D-mannose(2-) ⇌ GDP-alpha-D-mannose  (intracellular)
   Genes: SynWH7803_0114

7. GTP:alpha-D-mannose-1-phosphate guanylyltransferase, EC 2.7.7.13
   H(+) + GTP + alpha-D-mannose 1-phosphate(2-) ⇌ diphosphate(3-) + GDP-alpha-D-mannose  (intracellular)
   Genes: SynWH7803_0200 or SynWH7803_2282

8. GDP:D-mannose-1-phosphate guanylyltransferase, EC 2.7.7.22
   H(+) + GDP-alpha-D-mannose + phosphate ⇌ H(+) + GDP(2-) + alpha-D-mannose 1-phosphate(2-)  (intracellular)
   Genes: SynWH7803_0200 or SynWH7803_2282

9. ATP:alpha-D-glucose-1-phosphate adenylyltransferase, EC 2.7.7.27
   H(+) + ATP + alpha-D-glucose 1-phosphate(2-) ⇌ diphosphate(3-) + ADP-D-glucose  (intracellular)
   Genes: SynWH7803_1298

10. UTP:N-acetyl-alpha-D-glucosamine-1-phosphate uridylyltransferase, EC 2.7.7.23
   H(+) + diphosphate(3-) + UDP-N-acetyl-alpha-D-glucosamine(2-) ⇌ H(+) + UTP (3-) + N-acetyl-alpha-D-glucosamine 1-phosphate(2-)  (intracellular)
   Genes: SynWH7803_1030

11. Acetyl-CoA:D-glucosamine-1-phosphate N-acetyltransferase, EC 2.3.1.157
   H(+) + CoA + N-acetyl-alpha-D-glucosamine 1-phosphate(2-) ⇌ acetyl-CoA(4-) + alpha-D-glucosamine 1-phosphate(1-)  (intracellular)
   Genes: SynWH7803_1030

12. acetyl-CoA:D-glucosamine-6-phosphate N-acetyltransferase, EC 2.3.1.4
   H(+) + CoA + N-acetyl-D-glucosamine 6-phosphate ⇌ acetyl-CoA(4-) + 2-ammonio-2-deoxy-D-glucopyranose 6-phosphate(1-)  (intracellular)
   Genes: SynWH7803_2305

13. L-glutamine:D-fructose-6-phosphate isomerase (deaminating), EC 2.6.1.16
   L-glutamine zwitterion + beta-D-fructofuranose 6-phosphate(2-) ⇌ 2-ammonio-2-deoxy-D-glucopyranose 6-phosphate(1-) + L-glutamate  (intracellular)
   Genes: SynWH7803_0199 or SynWH7803_1974

14. D-glucosamine-6-phosphate aminohydrolase (ketol isomerizing), EC 3.5.99.6
   H2O + 2-ammonio-2-deoxy-D-glucopyranose 6-phosphate(1-) ⇌ NH4(+) + beta-D-fructofuranose 6-phosphate(2-)  (intracellular)
   Genes: SynWH7803_1974 or SynWH7803_0199

15. alpha-D-Glucose 6-phosphate ketol-isomerase, EC 5.3.1.9
   beta-D-fructofuranose 6-phosphate(2-) ⇌ alpha-D-glucose 6-phosphate(2-)  (intracellular)
   Genes: SynWH7803_1259

16. alpha-D-Glucose 1-phosphate 1,6-phosphomutase, EC 5.4.2.10, 5.4.2.2, 5.4.2.5, 5.4.2.6, 5.4.2.8
   alpha-D-glucose 6-phosphate(2-) ⇌ alpha-D-glucose 1-phosphate(2-)  (intracellular)
   Genes: SynWH7803_2164

17. ATP:alpha-D-glucose 6-phosphotransferase, EC 2.7.1.1, 2.7.1.2
   H(+) + alpha-D-glucose 6-phosphate(2-) + ADP ⇌ ATP + alpha-D-glucose  (intracellular)
   Genes: SynWH7803_0763 or SynWH7803_0774

18. Polyphosphate:D-glucose 6-phosphotransferase, EC 2.7.1.63
   an oligophosphate + alpha-D-glucose ⇌ an oligophosphate + alpha-D-glucose 6-phosphate(2-)  (intracellular)
   Genes: SynWH7803_0763 or SynWH7803_0774

19. ATP:D-fructose 6-phosphotransferase, EC 2.7.1.1, 2.7.1.4
   H(+) + ADP + beta-D-fructofuranose 6-phosphate(2-) ⇌ beta-D-fructofuranose + ATP  (intracellular)
   Genes: SynWH7803_0165 or SynWH7803_0619

20. N-Acetyl-D-glucosamine-6-phosphate amidohydrolase, EC 3.5.1.25
   H2O + N-acetyl-D-glucosamine 6-phosphate ⇌ acetate + 2-ammonio-2-deoxy-D-glucopyranose 6-phosphate(1-)  (intracellular)
   Genes: SynWH7803_2305

21. D-Glucosamine 1-phosphate 1,6-phosphomutase, EC 5.4.2.10, 5.4.2.2
   alpha-D-glucosamine 1-phosphate(1-) ⇌ 2-ammonio-2-deoxy-D-glucopyranose 6-phosphate(1-)  (intracellular)
   Genes: SynWH7803_0328

22. UDP-N-acetyl-D-glucosamine 2-epimerase, EC 3.2.1.-, 3.2.1.183, 5.1.3.14
   H2O + UDP-N-acetyl-alpha-D-glucosamine(2-) ⇌ H(+) + UDP + N-acetyl-alpha-D-mannosamine  (intracellular)
   Genes: SynWH7803_1840

23. UDP-6-sulfo-6-deoxyglucose sulfohydrolase, EC 3.13.1.1
   H2O + UDP-alpha-D-6-sulfoquinovose ⇌ UDP-D-glucose(2-) + HSO(3)(-)  (intracellular)
   Genes: SynWH7803_0053

24. UDP-glucose 4-epimerase, EC 5.1.3.2
   UDP-D-glucose(2-) ⇌ UDP-alpha-D-galactose  (intracellular)
   Genes: SynWH7803_0092 or SynWH7803_0242

25. UDP-N-acetyl-D-glucosamine 2-epimerase, EC 5.1.3.14
   UDP-N-acetyl-alpha-D-glucosamine(2-) ⇌ UDP-N-acetyl-alpha-D-mannosamine  (intracellular)
   Genes: SynWH7803_1840

26. Phosphoenolpyruvate:UDP-N-acetyl-D-glucosamine 1-carboxyvinyl-transferase, EC 2.5.1.7
   UDP-N-acetyl-alpha-D-glucosamine(2-) + phosphoenolpyruvate ⇌ UDP-N-acetyl-3-O-(1-carboxylatovinyl)-alpha-D-glucosamine + phosphate  (intracellular)
   Genes: SynWH7803_1746

27. N-Acetyl-D-glucosamine 6-phosphate 2-epimerase, EC 5.1.3.9
   N-acetyl-D-glucosamine 6-phosphate ⇌ N-acetyl-D-mannosamine-6-phosphate  (intracellular)
   Genes: SynWH7803_1865

28. N-acetylmuramate 6-phosphate hydro-lyase (N-acetyl-D-glucosamine 6-phosphate forming), EC 4.2.1.126
   (R)-lactate + N-acetyl-D-glucosamine 6-phosphate ⇌ N-acetyl-beta-muramate 6-phosphate + H2O  (intracellular)
   Genes: SynWH7803_1249

29. [1,4-(N-Acetyl-beta-D-glucosaminyl)]n glycanohydrolase, EC 3.2.1.14
   H2O + chitin ⇌ N-acetyl-D-glucosaminide + chitin  (intracellular)
   Genes: SynWH7803_2068

30. D-Mannitol:NAD+ 2-oxidoreductase, EC 3.2.1.14
   H2O + chitin ⇌ N-acetyl-D-glucosamine + chitin  (intracellular)
   Genes: SynWH7803_2068